A KEGG organism pathway
Organism: Ahrensia marina (Prokaryotes > Bacteria > Alphaproteobacteria > Ahrensia) (part 1 of 3)
Projected from a reference pathway through KEGG orthologs, so not all of it need apply to this organism.

[Reaction sequence 1]
Step 1: Pyruvate <=> (S)-2-Acetolactate. (S)-2-Acetolactate + CO2 <=> 2 Pyruvate (R00226, EC 2.2.1.6). Catalysed by acetolactate synthase I/II/III large subunit: ABWH92_04870, ABWH92_11960; acetolactate synthase I/III small subunit: ilvN (ABWH92_11965).
Step 2: (S)-2-Acetolactate <=> 3-Hydroxy-3-methyl-2-oxobutanoic acid (R05071, EC 1.1.1.86). Catalysed by ketol-acid reductoisomerase: ilvC (ABWH92_11225).
Step 3: 3-Hydroxy-3-methyl-2-oxobutanoic acid <=> (R)-2,3-Dihydroxy-3-methylbutanoate. (R)-2,3-Dihydroxy-3-methylbutanoate + NADP+ <=> 3-Hydroxy-3-methyl-2-oxobutanoic acid + NADPH + H+ (R04440, EC 1.1.1.86). Catalysed by ketol-acid reductoisomerase: ilvC.
  Alternative to steps 2-3: (S)-2-Acetolactate => (R)-2,3-Dihydroxy-3-methylbutanoate. (R)-2,3-Dihydroxy-3-methylbutanoate + NADP+ <=> (S)-2-Acetolactate + NADPH + H+ (R04439, EC 1.1.1.86). Catalysed by ketol-acid reductoisomerase: ilvC.
Step 4: (R)-2,3-Dihydroxy-3-methylbutanoate <=> 3-Methyl-2-oxobutanoic acid. (R)-2,3-Dihydroxy-3-methylbutanoate <=> 3-Methyl-2-oxobutanoic acid + H2O (R04441, EC 4.2.1.9). Catalysed by dihydroxy-acid dehydratase: ilvD (ABWH92_15545).
Step 5: 3-Methyl-2-oxobutanoic acid <=> L-Valine. L-Valine + 2-Oxoglutarate <=> 3-Methyl-2-oxobutanoic acid + L-Glutamate (R01214, EC 2.6.1.42). Catalysed by branched-chain amino acid aminotransferase: ABWH92_09880, ABWH92_16975.
Step 6: New starting compound: 2-Oxobutanoate <=> (S)-2-Aceto-2-hydroxybutanoate. Pyruvate + 2-Oxobutanoate <=> (S)-2-Aceto-2-hydroxybutanoate + CO2 (R08648, EC 2.2.1.6). Catalysed by acetolactate synthase I/II/III large subunit: ABWH92_04870, ABWH92_11960; acetolactate synthase I/III small subunit: ilvN.
Step 7: (S)-2-Aceto-2-hydroxybutanoate <=> (R)-3-Hydroxy-3-methyl-2-oxopentanoate (R05069, EC 1.1.1.86). Catalysed by ketol-acid reductoisomerase: ilvC.
Step 8: (R)-3-Hydroxy-3-methyl-2-oxopentanoate <=> (R)-2,3-Dihydroxy-3-methylpentanoate. (R)-2,3-Dihydroxy-3-methylpentanoate + NADP+ <=> (R)-3-Hydroxy-3-methyl-2-oxopentanoate + NADPH + H+ (R05068, EC 1.1.1.86). Catalysed by ketol-acid reductoisomerase: ilvC.
Step 9: (R)-2,3-Dihydroxy-3-methylpentanoate <=> (S)-3-Methyl-2-oxopentanoic acid. (R)-2,3-Dihydroxy-3-methylpentanoate <=> (S)-3-Methyl-2-oxopentanoic acid + H2O (R05070, EC 4.2.1.9). Catalysed by dihydroxy-acid dehydratase: ilvD.
Step 10: (S)-3-Methyl-2-oxopentanoic acid <=> L-Isoleucine. L-Isoleucine + 2-Oxoglutarate <=> (S)-3-Methyl-2-oxopentanoic acid + L-Glutamate (R02199, EC 2.6.1.42). Catalysed by branched-chain amino acid aminotransferase: ABWH92_09880, ABWH92_16975.

[Reaction sequence 2]
Step 1: 5-Phospho-alpha-D-ribose 1-diphosphate <=> 1-(5-Phospho-D-ribosyl)-ATP. 1-(5-Phospho-D-ribosyl)-ATP + Diphosphate <=> ATP + 5-Phospho-alpha-D-ribose 1-diphosphate (R01071, EC 2.4.2.17). Catalysed by ATP phosphoribosyltransferase: hisG (ABWH92_00725); ATP phosphoribosyltransferase regulatory subunit: ABWH92_00730.
Step 2: 1-(5-Phospho-D-ribosyl)-ATP <=> Phosphoribosyl-AMP. 1-(5-Phospho-D-ribosyl)-ATP + H2O <=> Phosphoribosyl-AMP + Diphosphate (R04035, EC 3.6.1.31). Catalysed by phosphoribosyl-ATP pyrophosphohydrolase: ABWH92_03875.
Step 3: Phosphoribosyl-AMP <=> 5-(5-Phospho-D-ribosylaminoformimino)-1-(5-phosphoribosyl)-imidazole-4-carboxamide. Phosphoribosyl-AMP + H2O <=> 5-(5-Phospho-D-ribosylaminoformimino)-1-(5-phosphoribosyl)-imidazole-4-carboxamide (R04037, EC 3.5.4.19). Catalysed by phosphoribosyl-AMP cyclohydrolase: hisI (ABWH92_12020).
Step 4: 5-(5-Phospho-D-ribosylaminoformimino)-1-(5-phosphoribosyl)-imidazole-4-carboxamide <=> N-(5'-Phospho-D-1'-ribulosylformimino)-5-amino-1-(5''-phospho-D-ribosyl)-4-imidazolecarboxamide (R04640, EC 5.3.1.16). Catalysed by phosphoribosylformimino-5-aminoimidazole carboxamide ribotide isomerase: hisA (ABWH92_03895).
Step 5: N-(5'-Phospho-D-1'-ribulosylformimino)-5-amino-1-(5''-phospho-D-ribosyl)-4-imidazolecarboxamide <=> D-erythro-1-(Imidazol-4-yl)glycerol 3-phosphate. N-(5'-Phospho-D-1'-ribulosylformimino)-5-amino-1-(5''-phospho-D-ribosyl)-4-imidazolecarboxamide + L-Glutamine <=> D-erythro-1-(Imidazol-4-yl)glycerol 3-phosphate + 1-(5'-Phosphoribosyl)-5-amino-4-imidazolecarboxamide + L-Glutamate (R04558, EC 4.3.2.10). Catalysed by imidazole glycerol-phosphate synthase subunit HisF: hisF (ABWH92_03880); imidazole glycerol-phosphate synthase subunit HisH: hisH (ABWH92_03900).
Step 6: D-erythro-1-(Imidazol-4-yl)glycerol 3-phosphate <=> 3-(Imidazol-4-yl)-2-oxopropyl phosphate. D-erythro-1-(Imidazol-4-yl)glycerol 3-phosphate <=> 3-(Imidazol-4-yl)-2-oxopropyl phosphate + H2O (R03457, EC 4.2.1.19). Catalysed by imidazoleglycerol-phosphate dehydratase: hisB (ABWH92_03910).
Step 7: 3-(Imidazol-4-yl)-2-oxopropyl phosphate <=> L-Histidinol phosphate. L-Histidinol phosphate + 2-Oxoglutarate <=> 3-(Imidazol-4-yl)-2-oxopropyl phosphate + L-Glutamate (R03243, EC 2.6.1.9). Catalysed by histidinol-phosphate aminotransferase: hisC (ABWH92_04950).
Step 8: L-Histidinol phosphate <=> L-Histidinol. L-Histidinol phosphate + H2O <=> L-Histidinol + Orthophosphate (R03013, EC 3.1.3.15). Catalysed by histidinol-phosphatase: ABWH92_07780.
Step 9: L-Histidinol <=> L-Histidinal. L-Histidinol + NAD+ <=> L-Histidinal + NADH + H+ (R03012, EC 1.1.1.23). Catalysed by histidinol dehydrogenase: hisD (ABWH92_02055).
Step 10: L-Histidinal <=> L-Histidine. L-Histidinal + H2O + NAD+ <=> L-Histidine + NADH + H+ (R01163, EC 1.1.1.23). Catalysed by histidinol dehydrogenase: hisD.

[Reaction sequence 3]
Step 1: D-Glyceraldehyde 3-phosphate + Pyruvate <=> 1-Deoxy-D-xylulose 5-phosphate. Pyruvate + D-Glyceraldehyde 3-phosphate <=> 1-Deoxy-D-xylulose 5-phosphate + CO2 (R05636, EC 2.2.1.7). Catalysed by 1-deoxy-D-xylulose-5-phosphate synthase: dxs (ABWH92_00205).
Step 2: 1-Deoxy-D-xylulose 5-phosphate <=> 2-C-Methyl-D-erythritol 4-phosphate. 2-C-Methyl-D-erythritol 4-phosphate + NADP+ <=> 1-Deoxy-D-xylulose 5-phosphate + NADPH + H+ (R05688, EC 1.1.1.267). Catalysed by 1-deoxy-D-xylulose-5-phosphate reductoisomerase: dxr (ABWH92_14220).
Step 3: 2-C-Methyl-D-erythritol 4-phosphate <=> 4-(Cytidine 5'-diphospho)-2-C-methyl-D-erythritol. 2-C-Methyl-D-erythritol 4-phosphate + CTP <=> 4-(Cytidine 5'-diphospho)-2-C-methyl-D-erythritol + Diphosphate (R05633, EC 2.7.7.60). Catalysed by 2-C-methyl-D-erythritol 4-phosphate cytidylyltransferase / 2-C-methyl-D-erythritol 2,4-cyclodiphosphate synthase: ABWH92_13635.
Step 4: 4-(Cytidine 5'-diphospho)-2-C-methyl-D-erythritol <=> 2-Phospho-4-(cytidine 5'-diphospho)-2-C-methyl-D-erythritol. 4-(Cytidine 5'-diphospho)-2-C-methyl-D-erythritol + ATP <=> 2-Phospho-4-(cytidine 5'-diphospho)-2-C-methyl-D-erythritol + ADP (R05634, EC 2.7.1.148). Catalysed by 4-diphosphocytidyl-2-C-methyl-D-erythritol kinase: ABWH92_00410.
Step 5: 2-Phospho-4-(cytidine 5'-diphospho)-2-C-methyl-D-erythritol <=> 2-C-Methyl-D-erythritol 2,4-cyclodiphosphate. 2-Phospho-4-(cytidine 5'-diphospho)-2-C-methyl-D-erythritol <=> 2-C-Methyl-D-erythritol 2,4-cyclodiphosphate + CMP (R05637, EC 4.6.1.12). Catalysed by 2-C-methyl-D-erythritol 4-phosphate cytidylyltransferase / 2-C-methyl-D-erythritol 2,4-cyclodiphosphate synthase: ABWH92_13635.
Step 6: 2-C-Methyl-D-erythritol 2,4-cyclodiphosphate <=> 1-Hydroxy-2-methyl-2-butenyl 4-diphosphate. 2-C-Methyl-D-erythritol 2,4-cyclodiphosphate + 2 Reduced ferredoxin <=> 1-Hydroxy-2-methyl-2-butenyl 4-diphosphate + H2O + 2 Oxidized ferredoxin (R08689, EC 1.17.7.1). Catalysed by (E)-4-hydroxy-3-methylbut-2-enyl-diphosphate synthase: ispG (ABWH92_07335). Alternatively: 1-Hydroxy-2-methyl-2-butenyl 4-diphosphate + H2O + Oxidized flavodoxin <=> 2-C-Methyl-D-erythritol 2,4-cyclodiphosphate + Reduced flavodoxin (R10859, EC 1.17.7.3). Catalysed by (E)-4-hydroxy-3-methylbut-2-enyl-diphosphate synthase: ispG.
Step 7: 1-Hydroxy-2-methyl-2-butenyl 4-diphosphate <=> Isopentenyl diphosphate. 1-Hydroxy-2-methyl-2-butenyl 4-diphosphate + 2 Reduced ferredoxin + 2 H+ <=> Isopentenyl diphosphate + 2 Oxidized ferredoxin + H2O (R05884, EC 1.17.7.4). Catalysed by 4-hydroxy-3-methylbut-2-en-1-yl diphosphate reductase: ispH (ABWH92_14670).
Step 8: Isopentenyl diphosphate <=> Dimethylallyl diphosphate (R01123, EC 5.3.3.2). Catalysed by isopentenyl-diphosphate Delta-isomerase: idi (ABWH92_09025).

[Reaction sequence 4]
Step 1: Phosphoenolpyruvate + D-Erythrose 4-phosphate <=> 2-Dehydro-3-deoxy-D-arabino-heptonate 7-phosphate. Phosphoenolpyruvate + D-Erythrose 4-phosphate + H2O <=> 2-Dehydro-3-deoxy-D-arabino-heptonate 7-phosphate + Orthophosphate (R01826, EC 2.5.1.54). Catalysed by 3-deoxy-7-phosphoheptulonate synthase: ABWH92_16845.
Step 2: 2-Dehydro-3-deoxy-D-arabino-heptonate 7-phosphate <=> 3-Dehydroquinate. 2-Dehydro-3-deoxy-D-arabino-heptonate 7-phosphate <=> 3-Dehydroquinate + Orthophosphate (R03083, EC 4.2.3.4). Catalysed by 3-dehydroquinate synthase: aroB (ABWH92_05780).
Step 3: 3-Dehydroquinate <=> 3-Dehydroshikimate. 3-Dehydroquinate <=> 3-Dehydroshikimate + H2O (R03084, EC 4.2.1.10). Catalysed by 3-dehydroquinate dehydratase II: aroQ (ABWH92_14620).
Step 4: 3-Dehydroshikimate <=> Shikimate. Shikimate + NADP+ <=> 3-Dehydroshikimate + NADPH + H+ (R02413, EC 1.1.1.25). Catalysed by shikimate dehydrogenase: ABWH92_03980.
Step 5: Shikimate <=> Shikimate 3-phosphate. ATP + Shikimate <=> ADP + Shikimate 3-phosphate (R02412, EC 2.7.1.71). Catalysed by shikimate kinase: ABWH92_05785.
Step 6: Shikimate 3-phosphate <=> 5-O-(1-Carboxyvinyl)-3-phosphoshikimate. Phosphoenolpyruvate + Shikimate 3-phosphate <=> Orthophosphate + 5-O-(1-Carboxyvinyl)-3-phosphoshikimate (R03460, EC 2.5.1.19). Catalysed by 3-phosphoshikimate 1-carboxyvinyltransferase: aroA (ABWH92_01750).
Step 7: 5-O-(1-Carboxyvinyl)-3-phosphoshikimate <=> Chorismate. 5-O-(1-Carboxyvinyl)-3-phosphoshikimate <=> Chorismate + Orthophosphate (R01714, EC 4.2.3.5). Catalysed by chorismate synthase: aroC (ABWH92_00320).

[Reaction sequence 5]
Step 1: Chorismate <=> Anthranilate. Chorismate + Ammonia <=> Anthranilate + Pyruvate + H2O (R00985, EC 4.1.3.27). Catalysed by anthranilate synthase component I: trpE (ABWH92_13530); anthranilate synthase component II: ABWH92_13525. Alternatively: Chorismate + L-Glutamine <=> Anthranilate + Pyruvate + L-Glutamate (R00986, EC 4.1.3.27). Catalysed by anthranilate synthase component I: trpE; anthranilate synthase component II: ABWH92_13525.
Step 2: Anthranilate <=> N-(5-Phospho-D-ribosyl)anthranilate. N-(5-Phospho-D-ribosyl)anthranilate + Diphosphate <=> Anthranilate + 5-Phospho-alpha-D-ribose 1-diphosphate (R01073, EC 2.4.2.18). Catalysed by anthranilate phosphoribosyltransferase: trpD (ABWH92_13520).
Step 3: N-(5-Phospho-D-ribosyl)anthranilate <=> 1-(2-Carboxyphenylamino)-1-deoxy-D-ribulose 5-phosphate (R03509, EC 5.3.1.24). Catalysed by phosphoribosylanthranilate isomerase: ABWH92_01615.
Step 4: 1-(2-Carboxyphenylamino)-1-deoxy-D-ribulose 5-phosphate <=> Indoleglycerol phosphate. 1-(2-Carboxyphenylamino)-1-deoxy-D-ribulose 5-phosphate <=> Indoleglycerol phosphate + CO2 + H2O (R03508, EC 4.1.1.48). Catalysed by indole-3-glycerol phosphate synthase: trpC (ABWH92_13515).
Step 5: Indoleglycerol phosphate <=> L-Tryptophan. L-Serine + Indoleglycerol phosphate <=> L-Tryptophan + D-Glyceraldehyde 3-phosphate + H2O (R02722, EC 4.2.1.20). Catalysed by tryptophan synthase alpha chain: trpA (ABWH92_01630); tryptophan synthase beta chain: trpB (ABWH92_01620).

[Reaction sequence 6]
Step 1: L-Aspartate <=> 4-Phospho-L-aspartate. ATP + L-Aspartate <=> ADP + 4-Phospho-L-aspartate (R00480, EC 2.7.2.4). Catalysed by aspartate kinase: ABWH92_05890.
Step 2: 4-Phospho-L-aspartate <=> L-Aspartate 4-semialdehyde. L-Aspartate 4-semialdehyde + Orthophosphate + NADP+ <=> 4-Phospho-L-aspartate + NADPH + H+ (R02291, EC 1.2.1.11). Catalysed by aspartate-semialdehyde dehydrogenase: ABWH92_05610.
Step 3: L-Aspartate 4-semialdehyde <=> L-Homoserine. L-Homoserine + NAD+ <=> L-Aspartate 4-semialdehyde + NADH + H+ (R01773, EC 1.1.1.3). Catalysed by homoserine dehydrogenase: ABWH92_15700. Alternatively: L-Homoserine + NADP+ <=> L-Aspartate 4-semialdehyde + NADPH + H+ (R01775, EC 1.1.1.3). Catalysed by homoserine dehydrogenase: ABWH92_15700.
Step 4: L-Homoserine <=> O-Phospho-L-homoserine. ATP + L-Homoserine <=> ADP + O-Phospho-L-homoserine (R01771, EC 2.7.1.39). Catalysed by homoserine kinase type II: thrB (ABWH92_14675).
Step 5: O-Phospho-L-homoserine <=> L-Threonine. O-Phospho-L-homoserine + H2O <=> L-Threonine + Orthophosphate (R01466, EC 4.2.3.1). Catalysed by threonine synthase: thrC (ABWH92_15730).

[Reaction sequence 7 (genes listed for only part of it)]
Step 1: Geranylgeranyl diphosphate <=> Prephytoene diphosphate. 2 Geranylgeranyl diphosphate <=> Diphosphate + Prephytoene diphosphate (R02065, EC 2.5.1.32). Catalysed by 15-cis-phytoene synthase: ABWH92_08940, ABWH92_15425.
Step 2: Prephytoene diphosphate <=> 15-cis-Phytoene. Prephytoene diphosphate <=> Diphosphate + 15-cis-Phytoene (R04218, EC 2.5.1.32). Catalysed by 15-cis-phytoene synthase: ABWH92_08940, ABWH92_15425.
Step 3: 15-cis-Phytoene <=> 15,9'-dicis-Phytofluene. Reaction R09653. No gene is listed for this step.
Step 4: 15,9'-dicis-Phytofluene <=> 9,15,9'-tricis-zeta-Carotene. Reaction R09654. No gene is listed for this step.
Step 5: 9,15,9'-tricis-zeta-Carotene <=> 9,9'-dicis-zeta-Carotene. Reaction R09655. No gene is listed for this step.
Step 6: 9,9'-dicis-zeta-Carotene <=> 7,9,9'-tricis-Neurosporene. Reaction R09656. No gene is listed for this step.
Step 7: 7,9,9'-tricis-Neurosporene <=> 7,9,7',9'-tetracis-Lycopene. Reaction R09658. No gene is listed for this step.
Step 8: 7,9,7',9'-tetracis-Lycopene <=> Lycopene. Reaction R07512. No gene is listed for this step.
Step 9: From the product of step 2: 15-cis-Phytoene <=> all-trans-Phytofluene. 15-cis-Phytoene + Acceptor <=> all-trans-Phytofluene + Reduced acceptor (R09692, EC 1.3.99.28, 1.3.99.29, 1.3.99.31). Catalysed by phytoene desaturase: ABWH92_08915.
Step 10: all-trans-Phytofluene <=> all-trans-zeta-Carotene. all-trans-Phytofluene + Acceptor <=> all-trans-zeta-Carotene + Reduced acceptor (R04787, EC 1.3.99.28, 1.3.99.29, 1.3.99.31). Catalysed by phytoene desaturase: ABWH92_08915.
Step 11: all-trans-zeta-Carotene <=> all-trans-Neurosporene. all-trans-zeta-Carotene + Reduced acceptor + Oxygen <=> all-trans-Neurosporene + 2 H2O + Acceptor (R04798, EC 1.3.99.26, 1.3.99.28, 1.3.99.31). Catalysed by phytoene desaturase: ABWH92_08915.
Step 12: all-trans-Neurosporene <=> Lycopene. all-trans-Neurosporene + Reduced acceptor + Oxygen <=> Lycopene + Acceptor + 2 H2O (R04800, EC 1.3.99.26, 1.3.99.31). Catalysed by phytoene desaturase: ABWH92_08915.

[Reaction sequence 8]
Step 1: Lycopene <=> 1-Hydroxy-1,2-dihydrolycopene. Lycopene + H2O <=> 1-Hydroxy-1,2-dihydrolycopene (R07519, EC 4.2.1.131). Catalysed by carotenoid 1,2-hydratase: ABWH92_08950.
Step 2: 1-Hydroxy-1,2-dihydrolycopene <=> 3,4-Dehydrorhodopin. 1-Hydroxy-1,2-dihydrolycopene + Acceptor <=> 3,4-Dehydrorhodopin + Reduced acceptor (R07520, EC 1.3.99.27). Catalysed by 1-hydroxycarotenoid 3,4-desaturase: crtD (ABWH92_08955).
Step 3: 3,4-Dehydrorhodopin <=> Anhydrorhodovibrin. 3,4-Dehydrorhodopin + S-Adenosyl-L-methionine <=> Anhydrorhodovibrin + S-Adenosyl-L-homocysteine (R07521, EC 2.1.1.210). Catalysed by demethylspheroidene O-methyltransferase: ABWH92_08965.
Step 4: Anhydrorhodovibrin <=> Rhodovibrin. Anhydrorhodovibrin + H2O <=> Rhodovibrin (R07522, EC 4.2.1.131). Catalysed by carotenoid 1,2-hydratase: ABWH92_08950.
Step 5: Rhodovibrin <=> Hydroxyspirilloxanthin (R07523, EC 1.3.99.27). Catalysed by 1-hydroxycarotenoid 3,4-desaturase: crtD.
Step 6: Hydroxyspirilloxanthin <=> Spirilloxanthin. Hydroxyspirilloxanthin + S-Adenosyl-L-methionine <=> Spirilloxanthin + S-Adenosyl-L-homocysteine (R07524, EC 2.1.1.210). Catalysed by demethylspheroidene O-methyltransferase: ABWH92_08965.

[Reaction sequence 9]
Step 1: 3-Methyl-2-oxobutanoic acid + Acetyl-CoA <=> alpha-Isopropylmalate. alpha-Isopropylmalate + CoA <=> Acetyl-CoA + 3-Methyl-2-oxobutanoic acid + H2O (R01213, EC 2.3.3.13). Catalysed by 2-isopropylmalate synthase: ABWH92_11260, cimA (ABWH92_16785).
Step 2: alpha-Isopropylmalate <=> (2R,3S)-3-Isopropylmalate. alpha-Isopropylmalate <=> 2-Isopropylmaleate + H2O (R03968, EC 4.2.1.33). Catalysed by 3-isopropylmalate/(R)-2-methylmalate dehydratase large subunit: leuC (ABWH92_05750), leuC (ABWH92_06635), leuC (ABWH92_17935); 3-isopropylmalate/(R)-2-methylmalate dehydratase small subunit: leuD (ABWH92_06630), leuD (ABWH92_06865), leuD (ABWH92_17930). Then: (2R,3S)-3-Isopropylmalate <=> 2-Isopropylmaleate + H2O (R04001, EC 4.2.1.33). Catalysed by 3-isopropylmalate/(R)-2-methylmalate dehydratase large subunit: leuC; 3-isopropylmalate/(R)-2-methylmalate dehydratase small subunit: leuD.
Step 3: (2R,3S)-3-Isopropylmalate => 4-Methyl-2-oxopentanoate. (2R,3S)-3-Isopropylmalate + NAD+ <=> (2S)-2-Isopropyl-3-oxosuccinate + NADH + H+ (R04426, EC 1.1.1.85). Catalysed by 3-isopropylmalate dehydrogenase: leuB (ABWH92_05620). Then: 4-Methyl-2-oxopentanoate + CO2 <=> (2S)-2-Isopropyl-3-oxosuccinate (R01652). Non-enzymatic.

[Reaction sequence 10]
Step 1: D-Glucose 1-phosphate <=> dTDP-glucose. dTTP + D-Glucose 1-phosphate <=> Diphosphate + dTDP-glucose (R02328, EC 2.7.7.24). Catalysed by glucose-1-phosphate thymidylyltransferase: rfbA (ABWH92_01200).
Step 2: dTDP-glucose <=> dTDP-4-oxo-6-deoxy-D-glucose. dTDP-glucose <=> dTDP-4-oxo-6-deoxy-D-glucose + H2O (R06513, EC 4.2.1.46). Catalysed by dTDP-glucose 4,6-dehydratase: rfbB (ABWH92_01185).
Step 3: dTDP-4-oxo-6-deoxy-D-glucose <=> dTDP-4-dehydro-beta-L-rhamnose (R06514, EC 5.1.3.13). Catalysed by dTDP-4-dehydrorhamnose 3,5-epimerase: rfbC (ABWH92_01190).
Step 4: dTDP-4-dehydro-beta-L-rhamnose <=> dTDP-L-rhamnose. dTDP-L-rhamnose + NADP+ <=> dTDP-4-dehydro-beta-L-rhamnose + NADPH + H+ (R02777, EC 1.1.1.133). Catalysed by dTDP-4-dehydrorhamnose reductase: rfbD (ABWH92_01195).

[Reaction sequence 11]
Step 1: Dimethylallyl diphosphate + Isopentenyl diphosphate <=> Geranyl diphosphate. Dimethylallyl diphosphate + Isopentenyl diphosphate <=> Diphosphate + Geranyl diphosphate (R01658, EC 2.5.1.1). Catalysed by farnesyl diphosphate synthase: ABWH92_04770; geranylgeranyl diphosphate synthase, type II: ABWH92_08960.
Step 2: Geranyl diphosphate + Isopentenyl diphosphate <=> trans,trans-Farnesyl diphosphate. Geranyl diphosphate + Isopentenyl diphosphate <=> Diphosphate + trans,trans-Farnesyl diphosphate (R02003, EC 2.5.1.10). Catalysed by farnesyl diphosphate synthase: ABWH92_04770; geranylgeranyl diphosphate synthase, type II: ABWH92_08960.
Step 3: trans,trans-Farnesyl diphosphate + Isopentenyl diphosphate <=> Geranylgeranyl diphosphate. trans,trans-Farnesyl diphosphate + Isopentenyl diphosphate <=> Diphosphate + Geranylgeranyl diphosphate (R02061, EC 2.5.1.29). Catalysed by geranylgeranyl diphosphate synthase, type II: ABWH92_08960.

[Reaction sequence 12]
Step 1: L-Serine <=> O-Acetyl-L-serine. L-Serine + Acetyl-CoA <=> O-Acetyl-L-serine + CoA (R00586, EC 2.3.1.30). Catalysed by serine O-acetyltransferase: epsC (ABWH92_11840).
Step 2: O-Acetyl-L-serine + Hydrogen sulfide <=> L-Cysteine. O-Acetyl-L-serine + Hydrogen sulfide <=> L-Cysteine + Acetate (R00897, EC 2.5.1.47). Catalysed by cysteine synthase: cysK (ABWH92_03385), ABWH92_08875.

[Reaction sequence 13 (genes listed for only part of it)]
Step 1: GTP <=> 2,5-Diamino-6-(5-phospho-D-ribosylamino)pyrimidin-4(3H)-one. GTP + 4 H2O <=> Formate + 2,5-Diamino-6-(5-phospho-D-ribosylamino)pyrimidin-4(3H)-one + 2 Orthophosphate (R00425, EC 3.5.4.25). Catalysed by 3,4-dihydroxy 2-butanone 4-phosphate synthase / GTP cyclohydrolase II: ribB (ABWH92_00325).
Step 2: 2,5-Diamino-6-(5-phospho-D-ribosylamino)pyrimidin-4(3H)-one <=> 5-Amino-6-(5'-phosphoribosylamino)uracil. 2,5-Diamino-6-(5-phospho-D-ribosylamino)pyrimidin-4(3H)-one + H2O <=> 5-Amino-6-(5'-phosphoribosylamino)uracil + Ammonia (R03459, EC 3.5.4.26). Catalysed by diaminohydroxyphosphoribosylaminopyrimidine deaminase / 5-amino-6-(5-phosphoribosylamino)uracil reductase: ribD (ABWH92_14815).
Step 3: 5-Amino-6-(5'-phosphoribosylamino)uracil <=> 5-Amino-6-(5'-phospho-D-ribitylamino)uracil. 5-Amino-6-(5'-phospho-D-ribitylamino)uracil + NADP+ <=> 5-Amino-6-(5'-phosphoribosylamino)uracil + NADPH + H+ (R03458, EC 1.1.1.193). Catalysed by diaminohydroxyphosphoribosylaminopyrimidine deaminase / 5-amino-6-(5-phosphoribosylamino)uracil reductase: ribD.
Step 4: 5-Amino-6-(5'-phospho-D-ribitylamino)uracil <=> 5-Amino-6-(1-D-ribitylamino)uracil. Reaction R07280. No gene is listed for this step.
Step 5: New starting compound: D-Ribulose 5-phosphate <=> L-3,4-Dihydroxybutan-2-one 4-phosphate. D-Ribulose 5-phosphate <=> L-3,4-Dihydroxybutan-2-one 4-phosphate + Formate (R07281, EC 4.1.99.12). Catalysed by 3,4-dihydroxy 2-butanone 4-phosphate synthase / GTP cyclohydrolase II: ribB.
Step 6: 5-Amino-6-(1-D-ribitylamino)uracil + L-3,4-Dihydroxybutan-2-one 4-phosphate <=> 6,7-Dimethyl-8-(D-ribityl)lumazine. 5-Amino-6-(1-D-ribitylamino)uracil + L-3,4-Dihydroxybutan-2-one 4-phosphate <=> 6,7-Dimethyl-8-(D-ribityl)lumazine + 2 H2O + Orthophosphate (R04457, EC 2.5.1.78). Catalysed by 6,7-dimethyl-8-ribityllumazine synthase: ribH (ABWH92_14805).
Step 7: 6,7-Dimethyl-8-(D-ribityl)lumazine <=> Riboflavin. 2 6,7-Dimethyl-8-(D-ribityl)lumazine <=> Riboflavin + 5-Amino-6-(1-D-ribitylamino)uracil (R00066, EC 2.5.1.9). Catalysed by riboflavin synthase: ABWH92_14810.
Step 8: Riboflavin <=> FMN. ATP + Riboflavin <=> ADP + FMN (R00549, EC 2.7.1.26). Catalysed by riboflavin kinase / FMN adenylyltransferase: ABWH92_00615.
Step 9: FMN <=> FAD. ATP + FMN <=> Diphosphate + FAD (R00161, EC 2.7.7.2). Catalysed by riboflavin kinase / FMN adenylyltransferase: ABWH92_00615.

[Reaction sequence 14 (genes listed for only part of it)]
Step 1: L-Glutamate <=> L-Glutamyl-tRNA(Glu). tRNA(Glu) + L-Glutamate + ATP <=> L-Glutamyl-tRNA(Glu) + Diphosphate + AMP (R05578, EC 6.1.1.17). Catalysed by glutamyl-tRNA synthetase: gltX (ABWH92_14175), gltX (ABWH92_16815).
Step 2: L-Glutamyl-tRNA(Glu) <=> (S)-4-Amino-5-oxopentanoate. Reaction R04109. No gene is listed for this step.
Step 3: (S)-4-Amino-5-oxopentanoate <=> 5-Aminolevulinate. Reaction R02272. No gene is listed for this step.
Step 4: 5-Aminolevulinate <=> Porphobilinogen. 2 5-Aminolevulinate <=> Porphobilinogen + 2 H2O (R00036, EC 4.2.1.24). Catalysed by porphobilinogen synthase: hemB (ABWH92_14850).
Step 5: Porphobilinogen <=> Hydroxymethylbilane. 4 Porphobilinogen + H2O <=> Hydroxymethylbilane + 4 Ammonia (R00084, EC 2.5.1.61). Catalysed by hydroxymethylbilane synthase: hemC (ABWH92_04280).
Step 6: Hydroxymethylbilane <=> Uroporphyrinogen III. Hydroxymethylbilane <=> Uroporphyrinogen III + H2O (R03165, EC 4.2.1.75). Catalysed by uroporphyrinogen-III synthase: ABWH92_04285.
Step 7: Uroporphyrinogen III <=> Coproporphyrinogen III. Uroporphyrinogen III <=> Coproporphyrinogen III + 4 CO2 (R03197, EC 4.1.1.37). Catalysed by uroporphyrinogen decarboxylase: hemE (ABWH92_03995).
Step 8: Coproporphyrinogen III <=> Protoporphyrinogen IX. Coproporphyrinogen III + Oxygen <=> Protoporphyrinogen IX + 2 CO2 + 2 H2O (R03220, EC 1.3.3.3). Catalysed by coproporphyrinogen III oxidase: hemF (ABWH92_09740). Alternatively: Coproporphyrinogen III + 2 S-Adenosyl-L-methionine <=> Protoporphyrinogen IX + 2 CO2 + 2 L-Methionine + 2 5'-Deoxyadenosine (R06895, EC 1.3.98.3). Catalysed by oxygen-independent coproporphyrinogen III oxidase: hemN (ABWH92_02160).
Step 9: Protoporphyrinogen IX => Protoporphyrin. Protoporphyrinogen IX + 3 Acceptor <=> Protoporphyrin + 3 Reduced acceptor (R12605, EC 1.3.99.-). Catalysed by protoporphyrinogen IX oxidase: hemJ (ABWH92_04000), ABWH92_14870.
Step 10: Protoporphyrin <=> Heme. Protoporphyrin + Fe2+ <=> Heme + 2 H+ (R00310, EC 4.98.1.1). Catalysed by protoporphyrin/coproporphyrin ferrochelatase: hemH (ABWH92_07705).

[Reaction sequence 15 (genes listed for only part of it)]
Step 1: L-Aspartate <=> 4-Phospho-L-aspartate. Reaction R00480 (ABWH92_05890), as in step 1 of reaction sequence 6.
Step 2: 4-Phospho-L-aspartate <=> L-Aspartate 4-semialdehyde. Reaction R02291 (ABWH92_05610), as in step 2 of reaction sequence 6.
Step 3: L-Aspartate 4-semialdehyde <=> (2S,4S)-4-Hydroxy-2,3,4,5-tetrahydrodipicolinate. L-Aspartate 4-semialdehyde + Pyruvate <=> (2S,4S)-4-Hydroxy-2,3,4,5-tetrahydrodipicolinate + H2O (R10147, EC 4.3.3.7). Catalysed by 4-hydroxy-tetrahydrodipicolinate synthase: ABWH92_06700, ABWH92_06760, ABWH92_08505, dapA (ABWH92_14950), ABWH92_17030, ABWH92_17825.
Step 4: (2S,4S)-4-Hydroxy-2,3,4,5-tetrahydrodipicolinate <=> 2,3,4,5-Tetrahydrodipicolinate. 2,3,4,5-Tetrahydrodipicolinate + NAD+ + H2O <=> (2S,4S)-4-Hydroxy-2,3,4,5-tetrahydrodipicolinate + NADH + H+ (R04198, EC 1.17.1.8). Catalysed by 4-hydroxy-tetrahydrodipicolinate reductase: dapB (ABWH92_03575). Alternatively: 2,3,4,5-Tetrahydrodipicolinate + NADP+ + H2O <=> (2S,4S)-4-Hydroxy-2,3,4,5-tetrahydrodipicolinate + NADPH + H+ (R04199, EC 1.17.1.8). Catalysed by 4-hydroxy-tetrahydrodipicolinate reductase: dapB.
Step 5: 2,3,4,5-Tetrahydrodipicolinate <=> LL-2,6-Diaminoheptanedioate. Reaction R07613. No gene is listed for this step.
Step 6: LL-2,6-Diaminoheptanedioate <=> meso-2,6-Diaminoheptanedioate (R02735, EC 5.1.1.7). Catalysed by diaminopimelate epimerase: dapF (ABWH92_05665).
Step 7: meso-2,6-Diaminoheptanedioate <=> L-Lysine. meso-2,6-Diaminoheptanedioate <=> L-Lysine + CO2 (R00451, EC 4.1.1.20). Catalysed by diaminopimelate decarboxylase: lysA (ABWH92_05005).

[Reaction sequence 16 (genes listed for only part of it)]
Step 1: L-Glutamyl-tRNA(Glu) <=> (S)-4-Amino-5-oxopentanoate. Reaction R04109. No gene is listed for this step.
Step 2: (S)-4-Amino-5-oxopentanoate <=> 5-Aminolevulinate. Reaction R02272. No gene is listed for this step.
Step 3: 5-Aminolevulinate <=> Porphobilinogen. Reaction R00036 (hemB), as in step 4 of reaction sequence 14.
Step 4: Porphobilinogen <=> Hydroxymethylbilane. Reaction R00084 (hemC), as in step 5 of reaction sequence 14.
Step 5: Hydroxymethylbilane <=> Uroporphyrinogen III. Reaction R03165 (ABWH92_04285), as in step 6 of reaction sequence 14.
Step 6: Uroporphyrinogen III <=> Precorrin 2. 2 S-Adenosyl-L-methionine + Uroporphyrinogen III <=> 2 S-Adenosyl-L-homocysteine + Precorrin 2 (R03194, EC 2.1.1.107). Catalysed by uroporphyrin-III C-methyltransferase / precorrin-2 dehydrogenase / sirohydrochlorin ferrochelatase: cysG (ABWH92_00020), cysG (ABWH92_16290).
Step 7: Precorrin 2 <=> Sirohydrochlorin. Precorrin 2 + NAD+ <=> Sirohydrochlorin + NADH + H+ (R03947, EC 1.3.1.76). Catalysed by uroporphyrin-III C-methyltransferase / precorrin-2 dehydrogenase / sirohydrochlorin ferrochelatase: cysG.
Step 8: Sirohydrochlorin <=> Siroheme. Siroheme + 2 H+ <=> Fe2+ + Sirohydrochlorin (R02864, EC 4.99.1.4). Catalysed by uroporphyrin-III C-methyltransferase / precorrin-2 dehydrogenase / sirohydrochlorin ferrochelatase: cysG.

The pathway described above: Biosynthesis of secondary metabolites - Ahrensia marina
KEGG pathway amax01110
Class: Pathway map
